Valine, leucine and isoleucine degradation in Streptococcus sanguinis SK405
Subsystem of 888817.3 (emmamglass/ProbioticsAndWomensHealth), a genome-scale metabolic model of Streptococcus sanguinis SK405. It holds 14 reactions and 8 genes.
The model file names no subsystems; reactions are grouped by the subsystem or pathway that their identifiers have in BiGG, VMH, KEGG or MetaCyc, so a group may be only a fragment of its pathway.
The model names genes by KEGG entries, such as saci:Sinac_2478. These are probably homologs, not this organism's own genes.

1. Methylmalonyl-Coa Epimerase, EC 5.1.99.1
   L-methylmalonyl-CoA <=> D-methylmalonyl-CoA  (cytosol)
   Genes: saci:Sinac_2478

2. (S)-3-Hydroxyisobutyryl-CoA hydro-lyase, EC 4.2.1.17
   Methacrylyl-CoA + H2O <=> (S)-3-Hydroxyisobutyryl-CoA  (cytosol)
   Genes: dex:HWD60_13890

3. Unsaturated Acyl-Coa Hydratase, EC 4.2.1.17
   2-methyl-3-hydroxy-butyryl-CoA <=> Tiglyl-CoA + H2O  (cytosol)
   Genes: dex:HWD60_13890

4. Isovaleryl-Coa Dehydrogenase, EC 1.3.8.4, 1.3.99.10, 1.3.99.3
   Isovaleryl-CoA + FAD <=> FADH2 + Dimethylacryloyl-CoA  (cytosol)
   Genes: hahe:ENC22_12695

5. Enoyl-Coa Hydratase, 3-Hydroxyisovaleryl-Coa Forming, EC 4.2.1.17
   Dimethylacryloyl-CoA + H2O <=> 3-Hydroxyisovaleryl-CoA  (cytosol)
   Genes: dex:HWD60_13890

6. (R)-Methylmalonyl-Coa Coa-Carbonylmutase, EC 5.4.99.2
   L-methylmalonyl-CoA <=> Succinyl-CoA  (cytosol)
   Genes: lis:LIL_20263

7. Valine Transaminase, EC 2.6.1.42, 2.6.1.6
   2-Oxoglutarate + L-Valine <=> L-Glutamate + 3-Methyl-2-oxobutanoate  (cytosol)
   Genes: ssa:SSA_1225

8. Isoleucine Transaminase, EC 2.6.1.42
   L-Isoleucine + 2-Oxoglutarate <=> L-Glutamate + 3MOP  (cytosol)
   Genes: ssa:SSA_1225

9. BRANCHED-CHAINAMINOTRANSFERLEU-RXN, EC 2.6.1.42, 2.6.1.6, 2.6.1.67
   L-Leucine + 2-Oxoglutarate <=> L-Glutamate + 4MOP  (cytosol)
   Genes: ssa:SSA_1225

10. 3-methyl-2-oxobutanoate dehydrogenase, 4-Methyl-2-oxopentanoate transforming, EC 1.2.4.4
   4MOP + TPP + H+ <=> 3-Methyl-1-hydroxybutyl-TPP + CO2  (cytosol)
   Genes: ara:Arad_3395 or vbl:L21SP4_02476 or nmv:NITMOv2_0059

11. 3-methyl-2-oxobutanoate dehydrogenase, 3-Methyl-2-oxopentanoate transforming, EC 1.2.4.4
   3MOP + TPP + H+ <=> 2-Methyl-1-hydroxybutyl-TPP + CO2  (cytosol)
   Genes: ara:Arad_3395 or vbl:L21SP4_02476 or nmv:NITMOv2_0059

12. 3-methyl-2-oxobutanoate dehydrogenase, EC 1.2.4.4
   TPP + H+ + 3-Methyl-2-oxobutanoate <=> CO2 + 2-Methyl-1-hydroxypropyl-TPP  (cytosol)
   Genes: ara:Arad_3395 or vbl:L21SP4_02476 or nmv:NITMOv2_0059

13. 3-methyl-2-oxobutanoate dehydrogenase, 2-Methyl-1-hydroxypropyl-ThPP transforming, EC 1.2.4.4
   2-Methyl-1-hydroxypropyl-TPP + Lipoamide <=> TPP + S-(2-Methylpropionyl)-dihydrolipoamide  (cytosol)
   Genes: ara:Arad_3395 or vbl:L21SP4_02476 or nmv:NITMOv2_0059

14. (S)-3-Hydroxy-3-Methylglutaryl-Coa Hydro-Lyase (Trans-3-Methylglutaconyl-Coa-Forming), EC 4.2.1.18
   HMG-CoA <=> 3-Methylglutaconyl-CoA + H2O  (cytosol)